# Metabolic pathways - Salmonella enterica subsp. enterica serovar Gallinarum/pullorum RKS5078 (part 8 of 10)
KEGG pathway sel01100
Organism: Salmonella enterica subsp. enterica serovar Gallinarum/pullorum RKS5078 (Prokaryotes > Bacteria > Enterobacteria > Salmonella)
Derived from the reference map by orthology, which does not show that the pathway is active here.

Further reactions:
* Adenosine <=> Adenine. Adenosine + Orthophosphate <=> Adenine + alpha-D-Ribose 1-phosphate (R01561, EC 2.4.2.1). Catalysed by purine-nucleoside phosphorylase: xapA; purine-nucleoside phosphorylase: deoD; purine-nucleoside/S-methyl-5'-thioadenosine phosphorylase / adenosine deaminase: SPUL_2729; purine/pyrimidine-nucleoside phosphorylase: SPUL_2580.
* AMP <=> Adenine. AMP + Diphosphate <=> Adenine + 5-Phospho-alpha-D-ribose 1-diphosphate (R00190, EC 2.4.2.7). Catalysed by adenine phosphoribosyltransferase: apt (SPUL_2480).
* ATP <=> AMP. ATP + H2O <=> AMP + Diphosphate (R00087, EC 3.6.1.9). Catalysed by nucleoside triphosphate diphosphatase: SPUL_2956.
* ATP <=> 3',5'-Cyclic AMP. ATP <=> 3',5'-Cyclic AMP + Diphosphate (R00089, EC 4.6.1.1). Catalysed by adenylate cyclase, class 1: cyaA.
* 3',5'-Cyclic AMP <=> AMP. 3',5'-Cyclic AMP + H2O <=> AMP (R00191, EC 3.1.4.53). Catalysed by 3',5'-cyclic-AMP phosphodiesterase: SPUL_3194.
* dATP <=> dADP. dATP + Pyruvate <=> dADP + Phosphoenolpyruvate (R01138, EC 2.7.1.40). Catalysed by pyruvate kinase: pykF, pykA.
* dADP <=> dAMP. ATP + dAMP <=> ADP + dADP (R01547, EC 2.7.4.3). Catalysed by adenylate kinase: adk.
* dAMP <=> Deoxyadenosine. dAMP + H2O <=> Deoxyadenosine + Orthophosphate (R02088, EC 3.1.3.5, 3.1.3.89). Catalysed by 5'-nucleotidase: nagD; 5'/3'-nucleotidase: surE; 5'-deoxynucleotidase: SPUL_0556; 5'-nucleotidase / UDP-sugar diphosphatase: ushA.
* Deoxyadenosine <=> Deoxyinosine. Deoxyadenosine + H2O <=> Deoxyinosine + Ammonia (R02556, EC 3.5.4.4). Catalysed by adenosine deaminase: add.
* Deoxyadenosine <=> Adenine. Deoxyadenosine + Orthophosphate <=> Adenine + 2-Deoxy-D-ribose 1-phosphate (R02557, EC 2.4.2.1). Catalysed by purine-nucleoside phosphorylase: xapA; purine-nucleoside phosphorylase: deoD.
* ATP <=> dATP. ATP + Formate <=> dATP + CO2 + H2O (R11634, EC 1.1.98.6). Catalysed by ribonucleoside-triphosphate reductase (formate): nrdD.
* Sulfite <=> Hydrogen sulfide. Sulfite + 3 NADH + 3 H+ <=> Hydrogen sulfide + 3 NAD+ + 3 H2O (R10146). Catalysed by anaerobic sulfite reductase subunit C: asrC; anaerobic sulfite reductase subunit B: asrB.
* Dimethyl sulfide <=> Dimethyl sulfoxide. Dimethyl sulfide + Menaquinone + H2O <=> Dimethyl sulfoxide + Menaquinol (R09501, EC 1.8.5.3). Catalysed by anaerobic dimethyl sulfoxide reductase subunit B: dmsB1 (SPUL_1313), dmsB (SPUL_2042), dmsB2 (SPUL_4298); anaerobic dimethyl sulfoxide reductase subunit C: dmsC1 (SPUL_2041), dmsC2 (SPUL_4299).
* L-Methionine <=> L-Methionine S-oxide. L-Methionine + Thioredoxin disulfide + H2O <=> L-Methionine S-oxide + Thioredoxin (R02025, EC 1.8.4.14). Catalysed by L-methionine (R)-S-oxide reductase: SPUL_1664.
* Cob(I)yrinate a,c diamide <=> Adenosyl cobyrinate a,c diamide. Cob(I)yrinate a,c diamide + ATP <=> Adenosyl cobyrinate a,c diamide + Triphosphate (R05220, EC 2.5.1.17). Catalysed by cob(I)alamin adenosyltransferase: btuR.
* 1-(5'-Phosphoribosyl)-5-amino-4-imidazolecarboxamide <=> 5-Amino-4-imidazolecarboxyamide. 1-(5'-Phosphoribosyl)-5-amino-4-imidazolecarboxamide + Diphosphate <=> 5-Amino-4-imidazolecarboxyamide + 5-Phospho-alpha-D-ribose 1-diphosphate (R04378, EC 2.4.2.7). Catalysed by adenine phosphoribosyltransferase: apt.
* IMP <=> Inosine. ATP + Inosine <=> ADP + IMP (R01131, EC 2.7.1.73). Catalysed by inosine kinase: gsk.
* Hypoxanthine <=> Deoxyinosine. Deoxyinosine + Orthophosphate <=> Hypoxanthine + 2-Deoxy-D-ribose 1-phosphate (R02748, EC 2.4.2.1). Catalysed by purine-nucleoside phosphorylase: xapA; purine-nucleoside phosphorylase: deoD.
* IMP <=> Hypoxanthine. IMP + Diphosphate <=> Hypoxanthine + 5-Phospho-alpha-D-ribose 1-diphosphate (R01132, EC 2.4.2.8). Catalysed by hypoxanthine phosphoribosyltransferase: hpt.
* IMP <=> GMP. IMP + Ammonia + NADP+ <=> GMP + NADPH + H+ (R01134, EC 1.7.1.7). Catalysed by GMP reductase: guaC (SPUL_0151).
* Dimethylallyl diphosphate <=> tRNA containing 6-isopentenyladenosine. Dimethylallyl diphosphate + tRNA adenine <=> Diphosphate + tRNA containing 6-isopentenyladenosine (R01122, EC 2.5.1.75). Catalysed by tRNA dimethylallyltransferase: miaA (SPUL_4350).
* 3-Methyl-2-oxobutanoic acid <=> L-Valine. L-Valine + Pyruvate <=> 3-Methyl-2-oxobutanoic acid + L-Alanine (R01215, EC 2.6.1.66). Catalysed by valine--pyruvate aminotransferase: avtA (SPUL_3900); alanine-synthesizing transaminase: yfbQ.
* 2-Oxobutanoate <=> Propanoyl-CoA. 2-Oxobutanoate + CoA <=> Propanoyl-CoA + Formate (R06987, EC 2.3.1.54). Catalysed by formate C-acetyltransferase: pflB, tdcE.
* alpha-D-Glucose <=> D-Fructose (R00878, EC 5.3.1.5). Catalysed by xylose isomerase: xylA (SPUL_3906).
* D-Fructose <=> D-Fructose 6-phosphate. ATP + D-Fructose <=> ADP + D-Fructose 6-phosphate (R00760, EC 2.7.1.4). Catalysed by fructokinase: yajF (SPUL_2578).
* D-Fructose 1-phosphate <=> Glycerone phosphate. D-Fructose 1-phosphate <=> Glycerone phosphate + D-Glyceraldehyde (R02568, EC 4.1.2.13). Catalysed by fructose-bisphosphate aldolase, class II: fba.
* D-Fructose 1-phosphate <=> D-Fructose 1,6-bisphosphate. ATP + D-Fructose 1-phosphate <=> ADP + D-Fructose 1,6-bisphosphate (R13203, EC 2.7.1.56). Catalysed by 1-phosphofructokinase: fruK (SPUL_0681).
* D-Mannose <=> D-Mannose 6-phosphate. Protein N(pi)-phospho-L-histidine + D-Mannose <=> Protein histidine + D-Mannose 6-phosphate (R02630, EC 2.7.1.191). Catalysed by mannose PTS system EIIAB component: manX (SPUL_1647); mannose PTS system EIIC component: manY (SPUL_1648); mannose PTS system EIID component: manZ (SPUL_1649).
* D-Fructose <=> D-Fructose 1-phosphate. Protein N(pi)-phospho-L-histidine + D-Fructose <=> Protein histidine + D-Fructose 1-phosphate (R03232, EC 2.7.1.202). Catalysed by fructose PTS system EIIBC or EIIC component: fruA (SPUL_0682), SPUL_3712.
* alpha-D-Glucose <=> beta-D-Glucose (R01602, EC 5.1.3.3). Catalysed by aldose 1-epimerase: galM, SPUL_3652.
* beta-D-Glucose <=> beta-D-Glucose 6-phosphate. ATP + beta-D-Glucose <=> ADP + beta-D-Glucose 6-phosphate (R01600, EC 2.7.1.2). Catalysed by glucokinase: glk.
* alpha-D-Glucose 6-phosphate <=> alpha-D-Glucose. Protein N(pi)-phospho-L-histidine + D-Glucose <=> Protein histidine + alpha-D-Glucose 6-phosphate (R02738, EC 2.7.1.199). Catalysed by sugar PTS system EIIA component: crr (SPUL_0448); glucose PTS system EIICB or EIICBA component: ptsG (SPUL_1004).
* CTP <=> CMP. CTP + H2O <=> CMP + Diphosphate (R00515, EC 3.6.1.65, 3.6.1.9, 3.6.1.-). Catalysed by nucleoside triphosphate diphosphatase: SPUL_2956; nucleoside triphosphate pyrophosphatase: SPUL_3381; (d)CTP diphosphatase: SPUL_1115.
* CMP <=> Cytosine. CMP + H2O <=> Cytosine + D-Ribose 5-phosphate (R00510, EC 3.2.2.10). Catalysed by pyrimidine/purine-5'-nucleotide nucleosidase: SPUL_2977.
* CMP <=> Cytidine. CMP + H2O <=> Cytidine + Orthophosphate (R00511, EC 3.1.3.5, 3.1.3.-). Catalysed by 5'-nucleotidase: nagD; 5'/3'-nucleotidase: surE; pyrimidine 5'-nucleotidase: SPUL_4549; 5'-nucleotidase / UDP-sugar diphosphatase: ushA.
* Cytidine <=> Uridine. Cytidine + H2O <=> Uridine + Ammonia (R01878, EC 3.5.4.5). Catalysed by cytidine deaminase: cdd (SPUL_0706).
* Uridine <=> Uracil. Uridine + H2O <=> Uracil + D-Ribose (R01080, EC 3.2.2.3, 3.2.2.8). Catalysed by pyrimidine-specific ribonucleoside hydrolase: ybeK (SPUL_2299); non-specific riboncleoside hydrolase: rihC (SPUL_0055).
* Uracil <=> Cytosine. Cytosine + H2O <=> Uracil + Ammonia (R00974, EC 3.5.4.1). Catalysed by cytosine/creatinine deaminase: SPUL_3344.
* Cytidine <=> Cytosine. Cytidine + H2O <=> Cytosine + D-Ribose (R02137, EC 3.2.2.8). Catalysed by pyrimidine-specific ribonucleoside hydrolase: ybeK; non-specific riboncleoside hydrolase: rihC.
* Cytidine <=> Cytosine. Cytidine + Orthophosphate <=> Cytosine + alpha-D-Ribose 1-phosphate (R02296, EC 2.4.2.2). Catalysed by purine/pyrimidine-nucleoside phosphorylase: SPUL_2580.
* CMP <=> Cytidine. ATP + Cytidine <=> ADP + CMP (R00513, EC 2.7.1.48). Catalysed by uridine kinase: udk (SPUL_0773).
* CMP <=> Cytidine. UTP + Cytidine <=> UDP + CMP (R00516). Catalysed by uridine kinase: udk.
* CMP <=> Cytidine. GTP + Cytidine <=> GDP + CMP (R00517, EC 2.7.1.48). Catalysed by uridine kinase: udk.
* CMP <=> Cytidine. dATP + Cytidine <=> dADP + CMP (R01548). Catalysed by uridine kinase: udk.
* CMP <=> Cytidine. dGTP + Cytidine <=> dGDP + CMP (R02091). Catalysed by uridine kinase: udk.
* CMP <=> Cytidine. dCTP + Cytidine <=> dCDP + CMP (R02371). Catalysed by uridine kinase: udk.
* CMP <=> Cytidine. dUTP + Cytidine <=> dUDP + CMP (R02372). Catalysed by uridine kinase: udk.
* CDP <=> CMP. ATP + CMP <=> ADP + CDP (R00512, EC 2.7.4.25). Catalysed by CMP/dCMP kinase: cmk (SPUL_2027).
* dCTP <=> dCMP. dCTP + H2O <=> dCMP + Diphosphate (R01668, EC 3.6.1.65). Catalysed by (d)CTP diphosphatase: SPUL_1115.
* dCTP <=> dUTP. dCTP + H2O <=> dUTP + Ammonia (R02325, EC 3.5.4.13). Catalysed by dCTP deaminase: dcd (SPUL_0774).
* dUDP <=> dUMP. ATP + dUMP <=> ADP + dUDP (R02098, EC 2.7.4.9). Catalysed by dTMP kinase: tmk.
* dUTP <=> UTP. UTP + Formate <=> dUTP + CO2 + H2O (R11635, EC 1.1.98.6). Catalysed by ribonucleoside-triphosphate reductase (formate): nrdD.
* CTP <=> dCTP. CTP + Formate <=> dCTP + CO2 + H2O (R11636, EC 1.1.98.6). Catalysed by ribonucleoside-triphosphate reductase (formate): nrdD.
* Glutaconyl-1-CoA <=> Crotonoyl-CoA. Glutaconyl-1-CoA <=> Crotonoyl-CoA + CO2 (R03028, EC 1.3.8.6, 7.2.4.5). Catalysed by carboxybiotin decarboxylase: SPUL_0058, SPUL_2208, SPUL_3361.
* D-Lysine <=> Cadaverine. D-Lysine <=> Cadaverine + CO2 (R12305, EC 4.1.1.116). Catalysed by D-ornithine/D-lysine decarboxylase: SPUL_0525.
* D-Serine <=> Pyruvate. D-Serine <=> Pyruvate + Ammonia (R00221, EC 4.3.1.18). Catalysed by D-serine dehydratase: dsdA (SPUL_3766).
* L-Serine <=> Dehydroalanine. L-Serine <=> Dehydroalanine + H2O (R00590, EC 4.3.1.17). Catalysed by L-serine dehydratase: SPUL_0693, sdaA, sdaB.
* L-Serine <=> 5,10-Methylenetetrahydromethanopterin. L-Serine + 5,6,7,8-Tetrahydromethanopterin <=> 5,10-Methylenetetrahydromethanopterin + Glycine + H2O (R09099, EC 2.1.2.1). Catalysed by glycine hydroxymethyltransferase: glyA, SPUL_3554.
* D-Glycerate <=> 2-Hydroxy-3-oxopropanoate. D-Glycerate + NAD+ <=> 2-Hydroxy-3-oxopropanoate + NADH + H+ (R01745, EC 1.1.1.60). Catalysed by 2-hydroxy-3-oxopropionate reductase: glxR (SPUL_2440), garR (SPUL_3261).
* D-Glycerate <=> 2-Hydroxy-3-oxopropanoate. D-Glycerate + NADP+ <=> 2-Hydroxy-3-oxopropanoate + NADPH + H+ (R01747, EC 1.1.1.60). Catalysed by 2-hydroxy-3-oxopropionate reductase: glxR, garR.
* Chitobiose <=> N-Acetyl-D-glucosamine. Chitobiose + H2O <=> 2 N-Acetyl-D-glucosamine (R00022, EC 3.2.1.52). Catalysed by beta-N-acetylhexosaminidase: SPUL_1010.
* Uroporphyrinogen I <=> Coproporphyrinogen I. Uroporphyrinogen I <=> Coproporphyrinogen I + 4 CO2 (R04972, EC 4.1.1.37). Catalysed by uroporphyrinogen decarboxylase: hemE.
* Heme <=> Heme O. Heme + H2O + trans,trans-Farnesyl diphosphate <=> Heme O + Diphosphate (R07411, EC 2.5.1.141). Catalysed by heme o synthase: cyoE (SPUL_2528).
* Hydroxyproline <=> L-1-Pyrroline-3-hydroxy-5-carboxylate. Hydroxyproline + NAD+ <=> L-1-Pyrroline-3-hydroxy-5-carboxylate + NADH + H+ (R03291, EC 1.5.1.2). Catalysed by pyrroline-5-carboxylate reductase: proC.
* Hydroxyproline <=> L-1-Pyrroline-3-hydroxy-5-carboxylate. Hydroxyproline + NADP+ <=> L-1-Pyrroline-3-hydroxy-5-carboxylate + NADPH + H+ (R03293, EC 1.5.1.2). Catalysed by pyrroline-5-carboxylate reductase: proC.
* alpha-D-Ribose 1-phosphate <=> D-Ribose 5-phosphate (R01057, EC 5.4.2.2, 5.4.2.7). Catalysed by phosphoglucomutase: pgm; phosphopentomutase: deoB (SPUL_4560).
* UMP <=> UTP. UTP + H2O <=> UMP + Diphosphate (R00662, EC 3.6.1.9, 3.6.1.-). Catalysed by nucleoside triphosphate diphosphatase: SPUL_2956; nucleoside triphosphate pyrophosphatase: SPUL_3381; UTP pyrophosphatase: SPUL_3234.
* UMP <=> Uridine. UMP + H2O <=> Uridine + Orthophosphate (R00963, EC 3.1.3.5, 3.1.3.-). Catalysed by 5'-nucleotidase: nagD; 5'/3'-nucleotidase: surE; pyrimidine 5'-nucleotidase: SPUL_4549; 5'-nucleotidase / UDP-sugar diphosphatase: ushA.
* UMP <=> Uracil. UMP + Diphosphate <=> Uracil + 5-Phospho-alpha-D-ribose 1-diphosphate (R00966, EC 2.4.2.9). Catalysed by uracil phosphoribosyltransferase: upp (SPUL_0380).
* UMP <=> Uridine. UTP + Uridine <=> UDP + UMP (R00967). Catalysed by uridine kinase: udk.
* UMP <=> Uridine. GTP + Uridine <=> GDP + UMP (R00968, EC 2.7.1.48). Catalysed by uridine kinase: udk.
* UMP <=> Uridine. ITP + Uridine <=> IDP + UMP (R00970). Catalysed by uridine kinase: udk.
* UMP <=> Uridine. dGTP + Uridine <=> dGDP + UMP (R01880). Catalysed by uridine kinase: udk.
* UMP <=> Uridine. dTTP + Uridine <=> dTDP + UMP (R02097). Catalysed by uridine kinase: udk.
* UMP <=> Uridine. dCTP + Uridine <=> dCDP + UMP (R02327). Catalysed by uridine kinase: udk.
* UMP <=> Uridine. dUTP + Uridine <=> dUDP + UMP (R02332). Catalysed by uridine kinase: udk.
* UMP <=> Uracil. UMP + H2O <=> Uracil + D-Ribose 5-phosphate (R12955, EC 3.2.2.10). Catalysed by pyrimidine/purine-5'-nucleotide nucleosidase: SPUL_2977.
* Riboflavin <=> FMN. FMN + H2O <=> Riboflavin + Orthophosphate (R00548, EC 3.1.3.102, 3.1.3.2). Catalysed by acid phosphatase (class B): aphA (SPUL_4240); acid phosphatase (class A): phoN (SPUL_4311); FMN hydrolase / 5-amino-6-(5-phospho-D-ribitylamino)uracil phosphatase: SPUL_2101; FMN hydrolase / 5-amino-6-(5-phospho-D-ribitylamino)uracil phosphatase: SPUL_3482.
* Thiamin diphosphate <=> Thiamin monophosphate. Thiamin diphosphate + H2O <=> Thiamin monophosphate + Orthophosphate (R00615, EC 3.6.1.-). Catalysed by ribosome biogenesis GTPase / thiamine phosphate phosphatase: SPUL_4342.
* Thiamin diphosphate <=> Thiamin triphosphate. Thiamin diphosphate + ADP <=> Thiamin triphosphate + AMP (R11319, EC 2.7.4.3). Catalysed by adenylate kinase: adk.
* Inositol 1-phosphate <=> myo-Inositol. Inositol 1-phosphate + H2O <=> myo-Inositol + Orthophosphate (R01185, EC 3.1.3.25). Catalysed by myo-inositol-1(or 4)-monophosphatase: suhB.
* Menaquinone <=> Menaquinol. Menaquinone + H+ + NADH <=> Menaquinol + NAD+ (R02964, EC 1.6.5.2). Catalysed by NAD(P)H dehydrogenase (quinone): wraB (SPUL_1938); NAD(P)H dehydrogenase (quinone): SPUL_4393.
* 2-Polyprenyl-6-methoxyphenol <=> 2-Polyprenyl-6-methoxy-1,4-benzoquinone. 2-Polyprenyl-6-methoxyphenol + Oxygen <=> 2-Polyprenyl-6-methoxy-1,4-benzoquinone + H2O (R08773, EC 1.14.13.-). Catalysed by 2-octaprenyl-6-methoxyphenol hydroxylase: ubiH.
* 2-Polyprenyl-6-methoxy-1,4-benzoquinone <=> 2-Polyprenyl-3-methyl-6-methoxy-1,4-benzoquinone. 2-Polyprenyl-6-methoxy-1,4-benzoquinone + S-Adenosyl-L-methionine <=> 2-Polyprenyl-3-methyl-6-methoxy-1,4-benzoquinone + S-Adenosyl-L-homocysteine (R08774). Catalysed by demethylmenaquinone methyltransferase / 2-methoxy-6-polyprenyl-1,4-benzoquinol methylase: ubiE.
* 2-Polyprenyl-3-methyl-6-methoxy-1,4-benzoquinone <=> 2-Polyprenyl-3-methyl-5-hydroxy-6-methoxy-1,4-benzoquinone. 2-Polyprenyl-3-methyl-6-methoxy-1,4-benzoquinone + Reduced acceptor + Oxygen <=> 2-Polyprenyl-3-methyl-5-hydroxy-6-methoxy-1,4-benzoquinone + Acceptor + H2O (R08775, EC 1.14.13.-). Catalysed by 3-demethoxyubiquinol 3-hydroxylase: ubiF.
* Links Ubiquinol and Ubiquinone. 2 Ubiquinol + Oxygen + 4 H+ <=> 2 Ubiquinone + 2 H2O + 4 H+ (R11325, EC 7.1.1.7). Catalysed by cytochrome bd ubiquinol oxidase subunit I: SPUL_1608, cydA (SPUL_2231), SPUL_2613; cytochrome bd ubiquinol oxidase subunit II: SPUL_1609, cydB (SPUL_2230), SPUL_2612.
* Links Ubiquinol and Ubiquinone. 2 Ubiquinol + Oxygen + 8 H+ <=> 2 Ubiquinone + 2 H2O + 8 H+ (R11335, EC 7.1.1.3). Catalysed by cytochrome o ubiquinol oxidase subunit II: cyoA (SPUL_2524); cytochrome o ubiquinol oxidase subunit I: cyoB (SPUL_2525).
* meso-2,6-Diaminoheptanedioate <=> UDP-N-acetylmuramoyl-L-alanyl-gamma-D-glutamyl-meso-2,6-diaminopimelate. ATP + UDP-N-acetylmuramoyl-L-alanyl-D-glutamate + meso-2,6-Diaminoheptanedioate <=> ADP + Orthophosphate + UDP-N-acetylmuramoyl-L-alanyl-gamma-D-glutamyl-meso-2,6-diaminopimelate (R02788, EC 6.3.2.13). Catalysed by UDP-N-acetylmuramoyl-L-alanyl-D-glutamate--2,6-diaminopimelate ligase: murE (SPUL_0131).
* UDP-N-acetylmuramoyl-L-alanyl-gamma-D-glutamyl-meso-2,6-diaminopimelate <=> UDP-N-acetylmuramoyl-L-alanyl-D-glutamyl-6-carboxy-L-lysyl-D-alanyl-D-alanine. ATP + UDP-N-acetylmuramoyl-L-alanyl-gamma-D-glutamyl-meso-2,6-diaminopimelate + D-Alanyl-D-alanine <=> ADP + Orthophosphate + UDP-N-acetylmuramoyl-L-alanyl-D-glutamyl-6-carboxy-L-lysyl-D-alanyl-D-alanine (R04617, EC 6.3.2.10). Catalysed by UDP-N-acetylmuramoyl-tripeptide--D-alanyl-D-alanine ligase: murF (SPUL_0132).
* UDP-N-acetylmuramoyl-L-alanyl-D-glutamyl-6-carboxy-L-lysyl-D-alanyl-D-alanine <=> Undecaprenyl-diphospho-N-acetylmuramoyl-L-alanyl-D-glutamyl-meso-2,6-diaminopimeloyl-D-alanyl-D-alanine. UDP-N-acetylmuramoyl-L-alanyl-D-glutamyl-6-carboxy-L-lysyl-D-alanyl-D-alanine + di-trans,poly-cis-Undecaprenyl phosphate <=> UMP + Undecaprenyl-diphospho-N-acetylmuramoyl-L-alanyl-D-glutamyl-meso-2,6-diaminopimeloyl-D-alanyl-D-alanine (R05630, EC 2.7.8.13). Catalysed by phospho-N-acetylmuramoyl-pentapeptide-transferase: mraY (SPUL_0133).
* Undecaprenyl-diphospho-N-acetylmuramoyl-L-alanyl-D-glutamyl-meso-2,6-diaminopimeloyl-D-alanyl-D-alanine <=> Undecaprenyl-diphospho-N-acetylmuramoyl-(N-acetylglucosamine)-L-alanyl-D-glutamyl-meso-2,6-diaminopimeloyl-D-alanyl-D-alanine. Undecaprenyl-diphospho-N-acetylmuramoyl-L-alanyl-D-glutamyl-meso-2,6-diaminopimeloyl-D-alanyl-D-alanine + UDP-N-acetyl-alpha-D-glucosamine <=> Undecaprenyl-diphospho-N-acetylmuramoyl-(N-acetylglucosamine)-L-alanyl-D-glutamyl-meso-2,6-diaminopimeloyl-D-alanyl-D-alanine + UDP (R05032, EC 2.4.1.227). Catalysed by UDP-N-acetylglucosamine--N-acetylmuramyl-(pentapeptide) pyrophosphoryl-undecaprenol N-acetylglucosamine transferase: murG (SPUL_0136).
* UDP-glucose <=> D-Glucose 1-phosphate. UDP-glucose + H2O <=> UMP + D-Glucose 1-phosphate (R00287, EC 3.6.1.9). Catalysed by nucleoside triphosphate diphosphatase: SPUL_2956.
* Sucrose <=> D-Glucose + D-Fructose. Sucrose + H2O <=> D-Fructose + D-Glucose (R00801, EC 3.2.1.20). Catalysed by alpha-glucosidase: malZ (SPUL_2568).
* alpha,alpha-Trehalose <=> D-Glucose. alpha,alpha-Trehalose + H2O <=> 2 D-Glucose (R00010, EC 3.2.1.28). Catalysed by alpha,alpha-trehalase: treA (SPUL_1612), treF (SPUL_3970).
* UDP-glucose <=> alpha,alpha'-Trehalose 6-phosphate. UDP-glucose + alpha-D-Glucose 6-phosphate <=> UDP + alpha,alpha'-Trehalose 6-phosphate (R02737, EC 2.4.1.15). Catalysed by trehalose 6-phosphate synthase: otsA (SPUL_1814).
* alpha,alpha'-Trehalose 6-phosphate <=> D-Glucose. H2O + alpha,alpha'-Trehalose 6-phosphate <=> D-Glucose + D-Glucose 6-phosphate (R00837, EC 3.2.1.93). Catalysed by trehalose-6-phosphate hydrolase: treC (SPUL_4427).
* alpha,alpha'-Trehalose 6-phosphate <=> alpha,alpha-Trehalose. alpha,alpha'-Trehalose 6-phosphate + H2O <=> alpha,alpha-Trehalose + Orthophosphate (R02778, EC 3.1.3.12). Catalysed by trehalose 6-phosphate phosphatase: otsB (SPUL_1815).
* UDP-glucose <=> Cellulose. UDP-glucose + Cellulose <=> UDP + Cellulose (R02889, EC 2.4.1.12). Catalysed by cellulose synthase (UDP-forming): bcsA (SPUL_3953).
* Cellobiose <=> D-Glucose. Cellobiose + H2O <=> 2 D-Glucose (R00306, EC 3.2.1.21). Catalysed by beta-glucosidase: bglX.
* Cellodextrin <=> Cellobiose. Cellodextrin + (n-2) H2O <=> (n-2) D-Glucose + Cellobiose (R02887, EC 3.2.1.21). Catalysed by beta-glucosidase: bglX.
* beta-D-Glucoside <=> D-Glucose. beta-D-Glucoside + H2O <=> D-Glucose + ROH (R03527, EC 3.2.1.21). Catalysed by beta-glucosidase: bglX.
* D-Glucarate <=> 5-Dehydro-4-deoxy-D-glucarate. D-Glucarate <=> 5-Dehydro-4-deoxy-D-glucarate + H2O (R02752, EC 4.2.1.40). Catalysed by glucarate dehydratase: gudD (SPUL_2968).
* 5-Dehydro-4-deoxy-D-glucarate <=> 2-Hydroxy-3-oxopropanoate. 5-Dehydro-4-deoxy-D-glucarate <=> Pyruvate + 2-Hydroxy-3-oxopropanoate (R02754, EC 4.1.2.20). Catalysed by 2-dehydro-3-deoxyglucarate aldolase: garL.
* D-Glucarate <=> 2-Dehydro-3-deoxy-D-glucarate. D-Glucarate <=> 2-Dehydro-3-deoxy-D-glucarate + H2O (R08056, EC 4.2.1.40). Catalysed by glucarate dehydratase: gudD.
* L-Gulonate <=> D-Fructuronate. L-Gulonate + NAD+ <=> D-Fructuronate + NADH + H+ (R10848, EC 1.1.1.380). Catalysed by L-gulonate 5-dehydrogenase: rspB (SPUL_1322).
* 3-Dehydro-L-gulonate <=> (4R,5S)-4,5,6-Trihydroxy-2,3-dioxohexanoate. 3-Dehydro-L-gulonate + NAD+ <=> (4R,5S)-4,5,6-Trihydroxy-2,3-dioxohexanoate + NADH + H+ (R02637, EC 1.1.1.130). Catalysed by 3-dehydro-L-gulonate 2-dehydrogenase: yiaK (SPUL_3897).
* 3-Dehydro-L-gulonate <=> (4R,5S)-4,5,6-Trihydroxy-2,3-dioxohexanoate. 3-Dehydro-L-gulonate + NADP+ <=> (4R,5S)-4,5,6-Trihydroxy-2,3-dioxohexanoate + NADPH + H+ (R02639, EC 1.1.1.130). Catalysed by 3-dehydro-L-gulonate 2-dehydrogenase: yiaK.
* 3-Dehydro-L-gulonate <=> 3-Dehydro-L-gulonate 6-phosphate. 3-Dehydro-L-gulonate + ATP <=> 3-Dehydro-L-gulonate 6-phosphate + ADP (R07127, EC 2.7.1.53). Catalysed by L-xylulokinase: lyxK (SPUL_3891).
* L-Xylulose <=> L-Xylulose 5-phosphate. ATP + L-Xylulose <=> ADP + L-Xylulose 5-phosphate (R01901, EC 2.7.1.53). Catalysed by L-xylulokinase: lyxK.
* L-Xylulose <=> L-Xylulose 1-phosphate. ATP + L-Xylulose <=> ADP + L-Xylulose 1-phosphate (R01902, EC 2.7.1.5). Catalysed by rhamnulokinase: rhaB (SPUL_3620).
* L-Xylulose 1-phosphate <=> Glycolaldehyde. L-Xylulose 1-phosphate <=> Glycerone phosphate + Glycolaldehyde (R01785, EC 4.1.2.19). Catalysed by rhamnulose-1-phosphate aldolase: rhaD (SPUL_3622).
* L-Arabinose <=> L-Ribulose (R01761, EC 5.3.1.4). Catalysed by L-arabinose isomerase: araA (SPUL_0107).
* O-Succinyl-L-homoserine <=> 2-Oxobutanoate. O-Succinyl-L-homoserine + H2O <=> 2-Oxobutanoate + Succinate + Ammonia (R00999, EC 2.5.1.48). Catalysed by cystathionine gamma-synthase: metB.
* O-Succinyl-L-homoserine <=> L-Homocysteine. O-Succinyl-L-homoserine + Hydrogen sulfide <=> L-Homocysteine + Succinate (R01288, EC 2.5.1.48). Catalysed by cystathionine gamma-synthase: metB.
* Indolepyruvate <=> Indole-3-acetaldehyde. Indolepyruvate <=> Indole-3-acetaldehyde + CO2 (R01974, EC 4.1.1.74). Catalysed by indolepyruvate decarboxylase: SPUL_0473.
* 3,4-Dihydroxyphenylacetaldehyde <=> 3,4-Dihydroxyphenylacetate. 3,4-Dihydroxyphenylacetaldehyde + NAD+ + H2O <=> 3,4-Dihydroxyphenylacetate + NADH + H+ (R03300, EC 1.2.1.39). Catalysed by phenylacetaldehyde dehydrogenase: SPUL_3133.
* 3-Hydroxyanthranilate <=> Cinnavalininate. 2 3-Hydroxyanthranilate + 4 Oxygen <=> Cinnavalininate + 2 Superoxide + 2 Hydrogen peroxide + 2 H+ (R02670, EC 1.11.1.21, 1.11.1.6). Catalysed by catalase: katE (SPUL_1135); catalase-peroxidase: katG.
* Nicotinate D-ribonucleotide <=> Nicotinate. Nicotinate D-ribonucleotide + Diphosphate + ADP + Orthophosphate <=> Nicotinate + 5-Phospho-alpha-D-ribose 1-diphosphate + ATP + H2O + H+ (R01724, EC 6.3.4.21). Catalysed by nicotinate phosphoribosyltransferase: pncB (SPUL_1999).
* Nicotinate <=> Nicotinamide. Nicotinamide + H2O <=> Nicotinate + Ammonia (R01268, EC 3.5.1.19). Catalysed by nicotinamidase/pyrazinamidase: pncA (SPUL_1107).
* Nicotinate D-ribonucleotide <=> Deamino-NAD+. Deamino-NAD+ + H2O <=> AMP + Nicotinate D-ribonucleotide (R03004, EC 3.6.1.9). Catalysed by nucleoside triphosphate diphosphatase: SPUL_2956.
* Nicotinate D-ribonucleotide <=> Nicotinate D-ribonucleoside. Nicotinate D-ribonucleotide + H2O <=> Nicotinate D-ribonucleoside + Orthophosphate (R03346, EC 3.1.3.5). Catalysed by 5'-nucleotidase: nagD; 5'/3'-nucleotidase: surE; 5'-nucleotidase / UDP-sugar diphosphatase: ushA.
* Nicotinate D-ribonucleoside <=> Nicotinate. Nicotinate D-ribonucleoside + Orthophosphate <=> Nicotinate + alpha-D-Ribose 1-phosphate + H+ (R02295, EC 2.4.2.1). Catalysed by purine-nucleoside phosphorylase: xapA; purine-nucleoside phosphorylase: deoD.
* NAD+ <=> NADP+. ATP + NAD+ <=> ADP + NADP+ (R00104, EC 2.7.1.23). Catalysed by NAD+ kinase: SPUL_2748.
* NAD+ <=> NADP+. NADPH + NAD+ <=> NADP+ + NADH (R00112, EC 1.6.1.1). Catalysed by NAD(P) transhydrogenase: udhA (SPUL_3532).
* NAD+ <=> Nicotinamide. NAD+ + Histone N6-acetyl-L-lysine + H2O <=> Nicotinamide + Histone-L-lysine + O-Acetyl-ADP-ribose + H+ (R10633, EC 2.3.1.286). Catalysed by NAD-dependent protein deacetylase/lipoamidase: SPUL_1023.
* NAD+ <=> Nicotinamide. NAD+ + Protein N6-acetyl-L-lysine + H2O <=> Nicotinamide + Protein lysine + O-Acetyl-ADP-ribose + H+ (R10634, EC 2.3.1.286). Catalysed by NAD-dependent protein deacetylase/lipoamidase: SPUL_1023.
* NAD+ <=> NADP+. NADPH + NAD+ + H+ <=> NADP+ + NADH + H+ (R13176, EC 7.1.1.1). Catalysed by proton-translocating NAD(P)+ transhydrogenase subunit alpha: pntA (SPUL_1293); proton-translocating NAD(P)+ transhydrogenase subunit beta: pntB (SPUL_1294).
* dGDP <=> dGTP. dGTP + Pyruvate <=> dGDP + Phosphoenolpyruvate (R01858, EC 2.7.1.40). Catalysed by pyruvate kinase: pykF, pykA.
* dGDP <=> dGMP. ATP + dGMP <=> ADP + dGDP (R02090, EC 2.7.4.8). Catalysed by guanylate kinase: gmk.
* dCDP <=> dCMP. ATP + dCMP <=> ADP + dCDP (R01665, EC 2.7.4.25). Catalysed by CMP/dCMP kinase: cmk.
* 2-(alpha-D-Mannosyl)-3-phosphoglycerate <=> 2-O-(alpha-D-Mannosyl)-D-glycerate. 2-(alpha-D-Mannosyl)-3-phosphoglycerate + H2O <=> 2-O-(alpha-D-Mannosyl)-D-glycerate + Orthophosphate (R05790, EC 3.1.3.70). Catalysed by mannosyl-3-phosphoglycerate phosphatase: SPUL_1873.
* L-Alanine <=> D-Alanine (R00401, EC 5.1.1.1). Catalysed by alanine racemase: dadX (SPUL_1618), alr (SPUL_4237).
* Formate <=> CO2. Formate + NAD+ <=> H+ + CO2 + NADH (R00519, EC 1.17.1.9). Catalysed by formate dehydrogenase subunit gamma: fdoI (SPUL_3634).
* L-Citrulline <=> L-Arginine. L-Arginine + H2O <=> L-Citrulline + Ammonia (R00552, EC 3.5.3.6). Catalysed by arginine deiminase: SPUL_4442.
* Indole <=> L-Tryptophan. L-Serine + Indole <=> L-Tryptophan + H2O (R00674, EC 4.2.1.20). Catalysed by tryptophan synthase alpha chain: trpA; tryptophan synthase beta chain: trpB.
* 3-Dehydroshikimate <=> Shikimate. Shikimate + NAD+ <=> 3-Dehydroshikimate + NADH + H+ (R06847, EC 1.1.1.282). Catalysed by quinate/shikimate dehydrogenase: ydiB.
* Pyridoxal phosphate <=> Pyridoxamine phosphate. Pyridoxamine phosphate + H2O + Oxygen <=> Pyridoxal phosphate + Ammonia + Hydrogen peroxide (R00277, EC 1.4.3.5). Catalysed by pyridoxamine 5'-phosphate oxidase: pdxH.
* Pyridoxamine phosphate <=> Pyridoxamine. ATP + Pyridoxamine <=> ADP + Pyridoxamine phosphate (R02493, EC 2.7.1.35). Catalysed by pyridoxine kinase: pdxK.
* D-Glucono-1,5-lactone <=> D-Glucose. D-Glucose + Ubiquinone <=> D-Glucono-1,5-lactone + Ubiquinol (R06620, EC 1.1.5.2). Catalysed by quinoprotein glucose dehydrogenase: gcd (SPUL_0185).
* D-Gluconic acid <=> 6-Phospho-D-gluconate. ATP + D-Gluconic acid <=> ADP + 6-Phospho-D-gluconate (R01737, EC 2.7.1.12). Catalysed by gluconokinase: gntK (SPUL_4038), idnK (SPUL_4461).
